Cholesterol degradation in an organism or community that the file does not name
Subsystem of SRR9275559.asm1 (Gibbons-Lab/2021_microbiome_course_data), a genome-scale metabolic model of an organism or community that the file does not name. It holds 29 reactions and 2 genes.
The model file names no subsystems; reactions are grouped by the subsystem or pathway that their identifiers have in BiGG, VMH, KEGG or MetaCyc, so a group may be only a fragment of its pathway.

1. MNXR19104 (CHOL1)
   Chsterol c + Nicotinamide adenine dinucleotide -> Cholest-4-en-3-one + H+ + Nicotinamide adenine dinucleotide - reduced  (cytosol)
   Genes: k141_42_5

2. MNXR19061 (CYP1)
   Cholest-4-en-3-one + Nicotinamide adenine dinucleotide - reduced + O2 -> H+ + H2O + 26-Hydroxycholest-4-en-3-one + Nicotinamide adenine dinucleotide  (cytosol)

3. CYP2
   26-Hydroxycholest-4-en-3-one + Nicotinamide adenine dinucleotide -> H+ + Nicotinamide adenine dinucleotide - reduced + 26-Oxocholest-4-en-3-one  (cytosol)

4. CYP3
   H+ + Nicotinamide adenine dinucleotide - reduced + O2 + 26-Oxocholest-4-en-3-one -> 26-Carboxycholest-4-en-3-one + H2O + Nicotinamide adenine dinucleotide  (cytosol)

5. MNXR86378 (FADD17)
   ATP + 26-Carboxycholest-4-en-3-one + Coenzyme A + 3 H+ -> ADP + CoA-cholest-4-en-3-one C8 side chain + Phosphate  (cytosol)

6. MNXR87732 (FADE281)
   CoA-cholest-4-en-3-one C8 side chain + Flavin adenine dinucleotide oxidized -> CoA-24-ene-cholest-4-en-3-one C8 side chain + Flavin adenine dinucleotide reduced  (cytosol)

7. ECHA191
   CoA-24-ene-cholest-4-en-3-one C8 side chain + H2O <-> CoA-24-hydroxy-cholest-4-en-3-one C8 side chain  (cytosol)

8. FADB2
   CoA-24-hydroxy-cholest-4-en-3-one C8 side chain + Nicotinamide adenine dinucleotide -> H+ + Nicotinamide adenine dinucleotide - reduced + CoA-24-one-cholest-4-en-3-one C8 side chain  (cytosol)

9. MNXR76950 (FADE51)
   Coenzyme A + CoA-24-one-cholest-4-en-3-one C8 side chain -> CoA-cholest-4-en-3-one C5 side chain + Propanoyl-CoA  (cytosol)

10. MNXR87732 (CHOLCOA)
   CoA-cholest-4-en-3-one C5 side chain + Flavin adenine dinucleotide oxidized -> CoA-22-ene-cholest-4-en-3-one C5 side chain + Flavin adenine dinucleotide reduced  (cytosol)

11. ECHA192
   CoA-22-ene-cholest-4-en-3-one C5 side chain + H2O <-> CoA-22-hydroxy-cholest-4-en-3-one C5 side chain  (cytosol)

12. FADB3
   CoA-22-hydroxy-cholest-4-en-3-one C5 side chain + Nicotinamide adenine dinucleotide -> H+ + Nicotinamide adenine dinucleotide - reduced + CoA-22-one-cholest-4-en-3-one C5 side chain  (cytosol)

13. MNXR22325 (FADE52)
   Coenzyme A + CoA-22-one-cholest-4-en-3-one C5 side chain -> Acetyl-CoA + CoA-cholest-4-en-3-one C3 side chain  (cytosol)

14. MNXR87738 (FADE282)
   CoA-cholest-4-en-3-one C3 side chain + Flavin adenine dinucleotide oxidized + H+ -> CoA-20-ene-cholest-4-en-3-one C5 side chain + Flavin adenine dinucleotide reduced  (cytosol)

15. ECHA193
   CoA-20-ene-cholest-4-en-3-one C5 side chain + H2O <-> CoA-20-hydroxy-cholest-4-en-3-one C5 side chain  (cytosol)

16. MNXR76960 (PRCOA1)
   CoA-20-hydroxy-cholest-4-en-3-one C5 side chain -> Androst-4-ene-3,17-dione + 4 H+ + Propanoyl-CoA  (cytosol)

17. MNXR85993 (KSTD)
   Androst-4-ene-3,17-dione + Nicotinamide adenine dinucleotide -> Androsta-1,4-diene-3,17-dione + H+ + Nicotinamide adenine dinucleotide - reduced  (cytosol)

18. R09860 (KSH)
   Androsta-1,4-diene-3,17-dione + H+ + Nicotinamide adenine dinucleotide - reduced + O2 -> 9alpha-Hydroxyandrosta-1,4-diene-3,17-dione + H2O + Nicotinamide adenine dinucleotide  (cytosol)

19. MNXR19078 (3HSA)
   9alpha-Hydroxyandrosta-1,4-diene-3,17-dione -> Secophenol  (cytosol)

20. MNXR75761 (HSA)
   Secophenol + Reduced FMN + O2 -> 3,4-Dihydroxy-9,10-secoandrosta-1,3,5(10)-triene-9,17-dione + FMN C17H19N4O9P + H2O  (cytosol)

21. R04597 (HSAC)
   3,4-Dihydroxy-9,10-secoandrosta-1,3,5(10)-triene-9,17-dione + O2 -> 9,10-disecoandrosta-1(10),2-dien-4-oate  (cytosol)

22. MNXR76953 (HDAD)
   9,10-disecoandrosta-1(10),2-dien-4-oate + H2O -> (2Z,4Z)-2-Hydroxyhexa-2,4-dienoic acid + 3-[(3aS,4S,7aS)-7a-Methyl-1,5-dioxo-octahydro-1H-inden-4-yl]propanoic acid  (cytosol)

23. R09960 (HSAE)
   H2O + (2Z,4Z)-2-Hydroxyhexa-2,4-dienoic acid -> 4-Hydroxy-2-oxohexanoic acid + H+  (cytosol)

24. MNXR22341 (FADD3)
   ATP + Coenzyme A + 3 H+ + 3-[(3aS,4S,7aS)-7a-Methyl-1,5-dioxo-octahydro-1H-inden-4-yl]propanoic acid -> AMP + 3-[(3aS,4S,7aS)-7a-Methyl-1,5-dioxo-octahydro-1H-inden-4-yl]propanoyl-CoA; + Diphosphate  (cytosol)
   Genes: k141_31_90

25. HIPB
   H+ + 3-[(3aS,4S,7aS)-7a-Methyl-1,5-dioxo-octahydro-1H-inden-4-yl]propanoyl-CoA; + Nicotinamide adenine dinucleotide - reduced -> 5-hydroxy-3-[(3aS,4S,5R,7aS)-7a-methyl-1,5-dioxo-octahydro-1H-inden-4-yl]propanoyl-CoA + Nicotinamide adenine dinucleotide  (cytosol)

26. MNXR87739 (FADE30)
   5-hydroxy-3-[(3aS,4S,5R,7aS)-7a-methyl-1,5-dioxo-octahydro-1H-inden-4-yl]propanoyl-CoA + Flavin adenine dinucleotide oxidized -> Flavin adenine dinucleotide reduced + (2E)-3-[(3aS,4S,5R,7aS)-5-hydroxy-7a-methyl-1-oxo-octahydro-1H-inden-4-yl]prop-2-enoyl-CoA  (cytosol)

27. MNXR84970 (ECHA20)
   H2O + (2E)-3-[(3aS,4S,5R,7aS)-5-hydroxy-7a-methyl-1-oxo-octahydro-1H-inden-4-yl]prop-2-enoyl-CoA -> 3-[(3aS,4S,5R,7aS)-5-hydroxy-7a-methyl-1-oxo-octahydro-1H-inden-4-yl]-3-hydroxypropanoyl-CoA  (cytosol)

28. MNXR22345 (CHCD)
   3-[(3aS,4S,5R,7aS)-5-hydroxy-7a-methyl-1-oxo-octahydro-1H-inden-4-yl]-3-hydroxypropanoyl-CoA + Nicotinamide adenine dinucleotide -> H+ + 3-[(3aS,4S,5R,7aS)-5-hydroxy-7a-methyl-1-oxo-octahydro-1H-inden-4-yl]-3-oxopropanoyl-CoA + Nicotinamide adenine dinucleotide - reduced  (cytosol)

29. HIAA
   H2O + 3-[(3aS,4S,5R,7aS)-5-hydroxy-7a-methyl-1-oxo-octahydro-1H-inden-4-yl]-3-oxopropanoyl-CoA -> Acetyl-CoA + 3-[(3aS,4S,5R,7aS)-5-hydroxy-7a-methyl-1-oxo-octahydro-1H-indene-4-carboxylate  (cytosol)

Genes: k141_42_5, k141_31_90